A KEGG organism pathway
Organism: Pseudomonas protegens CHA0 (Prokaryotes > Bacteria > other Gammaproteobacteria > Pseudomonas)
Projected from a reference pathway through KEGG orthologs, so not all of it need apply to this organism.

[Reaction sequence 1]
Step 1: Choline => Betaine aldehyde. Choline + Acceptor <=> Betaine aldehyde + Reduced acceptor (R01025, EC 1.1.99.1). Catalysed by choline dehydrogenase: betA (PFLCHA0_c57220).
Step 2: Betaine aldehyde => Betaine. Betaine aldehyde + NAD+ + H2O <=> Betaine + NADH + 2 H+ (R02565, EC 1.2.1.8). Catalysed by betaine-aldehyde dehydrogenase: betB1 (PFLCHA0_c29580), gbsA (PFLCHA0_c47910), betB2 (PFLCHA0_c57210). Alternatively: Betaine aldehyde + NADP+ + H2O <=> Betaine + NADPH + 2 H+ (R02566, EC 1.2.1.8). Catalysed by betaine-aldehyde dehydrogenase: betB1, gbsA, betB2.

[Reaction sequence 2 (genes listed for only part of it)]
Step 1: Tetrahydrofolate <=> 5,10-Methylenetetrahydrofolate. 5,10-Methylenetetrahydrofolate + Glycine + H2O <=> Tetrahydrofolate + L-Serine (R00945, EC 2.1.2.1). Catalysed by glycine hydroxymethyltransferase: glyA1 (PFLCHA0_c50030), glyA2 (PFLCHA0_c53190), glyA3 (PFLCHA0_c56820).
Step 2: 5,10-Methylenetetrahydrofolate <=> 5,10-Methenyltetrahydrofolate. 5,10-Methylenetetrahydrofolate + NADP+ <=> 5,10-Methenyltetrahydrofolate + NADPH (R01220, EC 1.5.1.5). Catalysed by methylenetetrahydrofolate dehydrogenase (NADP+) / methenyltetrahydrofolate cyclohydrolase: folD (PFLCHA0_c40500).
Step 3: 5,10-Methenyltetrahydrofolate <=> 10-Formyltetrahydrofolate. 5,10-Methenyltetrahydrofolate + H2O <=> 10-Formyltetrahydrofolate + H+ (R01655, EC 3.5.4.9). Catalysed by methylenetetrahydrofolate dehydrogenase (NADP+) / methenyltetrahydrofolate cyclohydrolase: folD.
Step 4: 10-Formyltetrahydrofolate <=> Tetrahydrofolate. Reaction R00943. No gene is listed for this step.

[Reaction sequence 3 (genes listed for only part of it)]
Step 1: L-Methionine => S-Adenosyl-L-methionine. Orthophosphate + Diphosphate + S-Adenosyl-L-methionine <=> ATP + L-Methionine + H2O (R00177, EC 2.5.1.6). Catalysed by S-adenosylmethionine synthetase: metK (PFLCHA0_c57420).
Step 2: S-Adenosyl-L-methionine => S-Adenosyl-L-homocysteine. S-Adenosyl-L-methionine + DNA cytosine <=> S-Adenosyl-L-homocysteine + 5-Methylcytosine in DNA (R04858, EC 2.1.1.37). Catalysed by DNA (cytosine-5)-methyltransferase 1: PFLCHA0_c38370.
Step 3: S-Adenosyl-L-homocysteine => L-Homocysteine. S-Adenosyl-L-homocysteine + H2O <=> Adenosine + L-Homocysteine (R00192, EC 3.13.2.1). Catalysed by adenosylhomocysteinase: ahcY (PFLCHA0_c57530).
Step 4: L-Serine + L-Homocysteine => L-Cystathionine. Reaction R01290. No gene is listed for this step.

[Further reactions]
  5-Methyltetrahydrofolate <=> Tetrahydrofolate. 5-Methyltetrahydrofolate + L-Homocysteine <=> Tetrahydrofolate + L-Methionine (R00946, EC 2.1.1.13). Catalysed by 5-methyltetrahydrofolate--homocysteine methyltransferase: metH (PFLCHA0_c37040).
  Tetrahydrofolate <=> 5,10-Methylenetetrahydrofolate. [Protein]-S8-aminomethyldihydrolipoyllysine + Tetrahydrofolate <=> Dihydrolipoylprotein + 5,10-Methylenetetrahydrofolate + Ammonia (R04125, EC 2.1.2.10). Catalysed by glycine cleavage system T protein (aminomethyltransferase): gcvT1 (PFLCHA0_c47180), gcvT2 (PFLCHA0_c59170).
  5,10-Methylenetetrahydrofolate <=> Dihydrofolate. dUMP + 5,10-Methylenetetrahydrofolate <=> Dihydrofolate + dTMP (R02101, EC 2.1.1.45). Catalysed by thymidylate synthase: thyA (PFLCHA0_c58490).
  Dihydrofolate <=> Tetrahydrofolate. Tetrahydrofolate + NAD+ <=> Dihydrofolate + NADH + H+ (R00936, EC 1.5.1.3). Catalysed by dihydrofolate reductase: PFLCHA0_c58370; dihydromonapterin reductase / dihydrofolate reductase: folM (PFLCHA0_c09650).
  Dihydrofolate <=> Tetrahydrofolate. Tetrahydrofolate + NADP+ <=> Dihydrofolate + NADPH + H+ (R00939, EC 1.5.1.3). Catalysed by dihydrofolate reductase: PFLCHA0_c58370; dihydromonapterin reductase / dihydrofolate reductase: folM.
  5,10-Methylenetetrahydrofolate => 5-Methyltetrahydrofolate. 5-Methyltetrahydrofolate + NAD+ <=> 5,10-Methylenetetrahydrofolate + NADH + H+ (R07168, EC 1.5.1.54). Catalysed by methylenetetrahydrofolate reductase (NADH): metF (PFLCHA0_c57540).
  5,10-Methenyltetrahydrofolate => Folinic acid. Folinic acid <=> 5,10-Methenyltetrahydrofolate + H2O (R02300, EC 2.1.2.10). Catalysed by glycine cleavage system T protein (aminomethyltransferase): gcvT1, gcvT2.
  Folinic acid => 5,10-Methenyltetrahydrofolate. ATP + Folinic acid + H+ <=> ADP + Orthophosphate + 5,10-Methenyltetrahydrofolate (R02301, EC 6.3.3.2). Catalysed by 5-formyltetrahydrofolate cyclo-ligase: PFLCHA0_c59270.
  5,10-Methenyltetrahydrofolate => Tetrahydrofolate. 5'-Phosphoribosylglycinamide + 5,10-Methenyltetrahydrofolate + H2O <=> 5'-Phosphoribosyl-N-formylglycinamide + Tetrahydrofolate (R04326, EC 2.1.2.2). Catalysed by phosphoribosylglycinamide formyltransferase 1: purN (PFLCHA0_c45140).
  10-Formyltetrahydrofolate => Tetrahydrofolate. 10-Formyltetrahydrofolate + H2O <=> Formate + Tetrahydrofolate (R00944, EC 3.5.1.10). Catalysed by formyltetrahydrofolate deformylase: purU1 (PFLCHA0_c47660), purU2 (PFLCHA0_c56770).
  10-Formyltetrahydrofolate <=> Tetrahydrofolate. 10-Formyltetrahydrofolate + 5'-Phosphoribosylglycinamide <=> Tetrahydrofolate + 5'-Phosphoribosyl-N-formylglycinamide (R04325, EC 2.1.2.2). Catalysed by phosphoribosylglycinamide formyltransferase 1: purN.
  10-Formyltetrahydrofolate <=> Tetrahydrofolate. 10-Formyltetrahydrofolate + 1-(5'-Phosphoribosyl)-5-amino-4-imidazolecarboxamide <=> Tetrahydrofolate + 1-(5'-Phosphoribosyl)-5-formamido-4-imidazolecarboxamide (R04560, EC 2.1.2.3). Catalysed by phosphoribosylaminoimidazolecarboxamide formyltransferase / IMP cyclohydrolase: purH (PFLCHA0_c06760).
  Folate => Tetrahydrofolate. Tetrahydrofolate + 2 NAD+ <=> Folate + 2 NADH + 2 H+ (R00937, EC 1.5.1.3). Catalysed by dihydrofolate reductase: PFLCHA0_c58370.
  Folate => Tetrahydrofolate. Tetrahydrofolate + 2 NADP+ <=> Folate + 2 NADPH + 2 H+ (R00940, EC 1.5.1.3). Catalysed by dihydrofolate reductase: PFLCHA0_c58370.
  Folate <=> Dihydrofolate. Dihydrofolate + NAD+ <=> Folate + NADH + H+ (R02235, EC 1.5.1.3). Catalysed by dihydrofolate reductase: PFLCHA0_c58370.
  Folate <=> Dihydrofolate. Dihydrofolate + NADP+ <=> Folate + NADPH + H+ (R02236, EC 1.5.1.3). Catalysed by dihydrofolate reductase: PFLCHA0_c58370.

[Other genes on the map]
  gcvP1 (PFLCHA0_c47160): glycine dehydrogenase [K00281; EC 1.4.4.2]
  gcvP2 (PFLCHA0_c59140): glycine dehydrogenase [K00281; EC 1.4.4.2]
  lpd (PFLCHA0_c02730): dihydrolipoyl dehydrogenase Lpd [K00382; EC 1.8.1.4]
  lpdG (PFLCHA0_c17580): dihydrolipoamide dehydrogenase LpdG [K00382; EC 1.8.1.4]
  lpdV (PFLCHA0_c25940): dihydrolipoyl dehydrogenase LpdV [K00382; EC 1.8.1.4]
  gcvH1 (PFLCHA0_c47150): glycine cleavage system H protein [K02437]
  gcvH2 (PFLCHA0_c59160): glycine cleavage system H protein [K02437]

This pathway is One carbon pool by folate - Pseudomonas protegens CHA0.
KEGG pathway pprc00670
Class: Metabolism > Metabolism of cofactors and vitamins

[Modules complete in this genome]
  Tetrahydrofolate biosynthesis, GTP => THF (M00126)
  Betaine biosynthesis, choline => betaine (M00555)
  Glycine cleavage system (M00621)
